Pyrimidine synthesis in Bacillus halodurans C 125
Subsystem of AGORA2 Bacillus halodurans C 125, a genome-scale metabolic model of Bacillus halodurans C 125, version 2.01. It holds 22 reactions and 16 genes.

1. Carbamoyl-Phosphate Synthase (Glutamine-Hydrolysing), EC 6.3.5.5
   2 ATP + L-glutamine + H2O + Bicarbonate => 2 ADP + Carbamoyl phosphate + L-glutamate + 2 H+ + phosphate  (cytosol)
   Genes: 272558.8.2645_1.peg or 272558.8.2646_4.peg or 272558.8.3012_1.peg or 272558.8.3013_4.peg

2. aspartate carbamoyltransferase, EC 2.1.3.2
   L-aspartate + Carbamoyl phosphate => N-Carbamoyl-L-aspartate + H+ + phosphate  (cytosol)
   Genes: 272558.8.2648_5.peg

3. Dihydroorotase, EC 3.5.2.3
   (S)-dihydroorotate + H2O <=> N-Carbamoyl-L-aspartate + H+  (cytosol)
   Genes: 272558.8.2647_6.peg

4. CTP Synthase (Glutamine), EC 6.3.4.2
   ATP + L-glutamine + H2O + UTP => ADP + CTP + L-glutamate + 2 H+ + phosphate  (cytosol)
   Genes: 272558.8.3947_19.peg

5. Orotidine-5-phosphate pyrophosphate phosphoribosyltransferase, EC 2.4.2.10
   Orotate + 5-Phospho-alpha-D-ribose 1-diphosphate => Orotidine 5-phosphate + Diphosphate  (cytosol)
   Genes: 272558.8.2641_13.peg

6. Orotidine-5-Phosphate Decarboxylase, EC 4.1.1.23
   H+ + Orotidine 5-phosphate => CO2 + UMP  (cytosol)
   Genes: 272558.8.2642_14.peg

7. thymidine kinase GTPThymidine, EC 2.7.1.21
   GTP + Thymidine => dTMP + GDP + H+  (cytosol)

8. Uridine Kinase (ATP:Uridine), EC 2.7.1.213, 2.7.1.48
   ATP + Uridine => ADP + H+ + UMP  (cytosol)
   Genes: g.598.peg.505 or g.598.peg.2670

9. cytidine kinase (dCTP:Cytidine), EC 2.7.1.48
   Cytidine + dCTP => CMP + dCDP + H+  (cytosol)
   Genes: g.598.peg.505

10. cytidine kinase (dUTP:Cytidine), EC 2.7.1.48
   Cytidine + dUTP => CMP + dUDP + H+  (cytosol)
   Genes: g.598.peg.505

11. cytidine kinase (dATP:Cytidine), EC 2.7.1.48
   Cytidine + dATP => CMP + dADP + H+  (cytosol)
   Genes: g.598.peg.505

12. cytidine kinase (dGTP:Cytidine), EC 2.7.1.48
   Cytidine + dGTP => CMP + dGDP + H+  (cytosol)
   Genes: g.598.peg.505

13. cytidine kinase (dTTP:Cytidine), EC 2.7.1.48
   Cytidine + dTTP => CMP + dTDP + H+  (cytosol)
   Genes: g.598.peg.505

14. uridine kinase (GTP:Uridine), EC 2.7.1.48
   GTP + Uridine => GDP + H+ + UMP  (cytosol)
   Genes: g.598.peg.505 or g.598.peg.2670

15. uridine kinase (ITP:Uridine), EC 2.7.1.48
   ITP(3-) + Uridine => H+ + IDP(3-) + UMP  (cytosol)
   Genes: g.598.peg.505 or g.598.peg.2670

16. uridine kinase (UTP:Uridine), EC 2.7.1.48
   Uridine + UTP => H+ + UDP + UMP  (cytosol)
   Genes: g.598.peg.505

17. uridine kinase (dCTP:Uridine), EC 2.7.1.48
   dCTP + Uridine => dCDP + H+ + UMP  (cytosol)
   Genes: g.598.peg.505

18. uridine kinase (dUTP:Uridine), EC 2.7.1.48
   dUTP + Uridine => dUDP + H+ + UMP  (cytosol)
   Genes: g.598.peg.505

19. uridine kinase (dATP:Uridine), EC 2.7.1.48
   dATP + Uridine => dADP + H+ + UMP  (cytosol)
   Genes: g.598.peg.505

20. uridine kinase (dGTP:Uridine), EC 2.7.1.48
   dGTP + Uridine => dGDP + H+ + UMP  (cytosol)
   Genes: g.598.peg.505

21. uridine kinase (dTTP:Uridine), EC 2.7.1.48
   dTTP + Uridine => dTDP + H+ + UMP  (cytosol)
   Genes: g.598.peg.505

22. yUMP synthetase, EC 4.2.1.70
   alpha-D-Ribose 5-phosphate + uracil <=> H2O + Pseudouridine 5-phosphate  (cytosol)
   Genes: (g.598.peg.1280 and g.598.peg.989) or unknown genes and g.598.peg.1350 and g.598.peg.2566 and g.598.peg.899 and unknown gene)

Genes: 272558.8.2648_5.peg, 272558.8.2645_1.peg, 272558.8.2646_4.peg, 272558.8.3012_1.peg, 272558.8.3013_4.peg, 272558.8.3947_19.peg, 272558.8.2647_6.peg, 272558.8.2642_14.peg, 272558.8.2641_13.peg, g.598.peg.505, g.598.peg.2670, g.598.peg.1280, g.598.peg.989, g.598.peg.1350, g.598.peg.2566, g.598.peg.899